AGORA2 Clostridioides difficile QCD 97b34: Butanoate metabolism
Organism: Clostridioides difficile QCD 97b34
17 reactions and 27 genes.

1. 4-Hydroxybutanoate:NAD+ oxidoreductase (4HBNOX), EC 1.1.1.61
   4-Hydroxybutanoate + NAD+ <-> H+ + NADH + Succinic semialdehyde  (cytosol)
   Genes: QAD_RS0211915 or KNZ77_RS11475
   MetaNetX MNXR5495

2. succinate-semialdehyde dehydrogenase (NAD), reversible (SSALxr), EC 1.2.1.16, 1.2.1.24
   H2O + NAD+ + Succinic semialdehyde <-> 2 H+ + NADH + Succinate  (cytosol)
   MetaNetX MNXR4909

3. succinate-semialdehyde dehydrogenase (NADP), reversible (SSALyr), EC 1.2.1.16
   H2O + NADP+ + Succinic semialdehyde <-> 2 H+ + NADPH + Succinate  (cytosol)
   MetaNetX MNXR4910

4. acetoin dehydrogenase complex (ACTNDH), EC 2.3.1.190
   (R)-Acetoin + CoA + NAD+ <-> Acetaldehyde + Acetyl-CoA + H+ + NADH  (cytosol)
   Genes: QAD_RS0200665 and QAD_RS0200670 and QAD_RS0200655 and QAD_RS0200660
   MetaNetX MNXR9077

5. acetyl-CoA: 4-hydroxybutanoate CoA transferase (ACCOAT), EC 2.8.3.-
   4-Hydroxybutanoate + Acetyl-CoA <-> 4-Hydroxybutyryl-CoA + Acetate  (cytosol)
   Genes: QAD_RS0211920
   MetaNetX MNXR16028

6. 3-hydroxybutyryl-CoA dehydratase (3HBCD), EC 4.2.1.55
   4-Hydroxybutyryl-CoA <-> 3-Butenoyl-CoA + H2O  (cytosol)
   Genes: QAD_RS0211930
   MetaNetX MNXR9004

7. Vinylacetyl-CoA delta3-delta2-isomerase (3BTCOAI), EC 5.3.3.3
   3-Butenoyl-CoA <-> crotonoyl-CoA(4-)  (cytosol)
   Genes: QAD_RS0211930
   MetaNetX MNXR6253

8. acyl-CoA dehydrogenase (butanoyl-CoA) (ACOAD1i)
   crotonoyl-CoA(4-) + H+ + NADH -> Butanoyl-CoA + NAD+  (cytosol)
   Genes: QAD_RS0205310 or QAD_RS0204420 or QAD_RS0202450

9. butyrate---acetoacetate CoA-transferase (BCOAACT), EC 2.8.3.9
   Acetoacetate + Butanoyl-CoA <-> Acetoacetyl-CoA + Butyrate  (cytosol)
   Genes: QAD_RS0213660 or QAD_RS0213665
   MetaNetX MNXR8348

10. acetoacetyl-CoA reductase reversible (PHPB2i)
   Acetoacetyl-CoA + H+ + NADPH -> (S)-3-hydroxybutanoyl-CoA(4-) + NADP+  (cytosol)
   Genes: (QAD_RS0205330 or KNZ77_RS05255) or (KNZ77_RS05255 or QAD_RS0205330)

11. (S)-3-Hydroxybutanoyl-coa[c] 3-epimerase (3HBCOAE), EC 5.1.2.3
   (S)-3-hydroxybutanoyl-CoA(4-) <-> (R)-3-hydroxybutanoyl-CoA(4-)  (cytosol)
   MetaNetX MNXR6494

12. Butyrate kinase, reversible (BUTKr), EC 2.7.2.7
   ATP + Butyrate <-> ADP + Butanoyl phosphate  (cytosol)
   Genes: QAD_RS0201115 or buk or buk or QAD_RS0212395 or WP_003420702.1 or QAD_RS0212130
   MetaNetX MNXR6040

13. Phosphate butyryltransferase (EC 2.3.1.19) (PBUTT)
   Butanoyl-CoA + phosphate <-> Butanoyl phosphate + CoA  (cytosol)
   Genes: QAD_RS0201110 or QAD_RS0212390 or QAD_RS0203965
   MetaNetX MNXR5821

14. Conversion of crotonoyl-CoA to butyryl-CoA by Bcd-Etf complex (BTCOADH)
   crotonoyl-CoA(4-) + Oxidized ferredoxin + 2 H+ + 2 NADH <-> Butanoyl-CoA + Reduced ferredoxin + 2 NAD+  (cytosol)

15. Ferredoxin:NAD oxidoreductase, generating a proton motive force (FDNADOX_H), EC 1.18.1.3
   Reduced ferredoxin [cytosol] + NAD+ [cytosol] <-> Oxidized ferredoxin [cytosol] + H+ [extracellular space] + NADH [cytosol]

16. (R)-3-Hydroxybutanoate:NAD+ oxidoreductase (BDH), EC 1.1.1.30
   (R)-3-hydroxybutyrate + NAD+ <-> Acetoacetate + H+ + NADH  (cytosol)
   Genes: QAD_RS0213670 or WP_012816323.1
   MetaNetX MNXR943

17. Hydroxymethylglutaryl-CoA lyase (HMGL), EC 4.1.3.4
   Hydroxymethylglutaryl-CoA -> Acetoacetate + Acetyl-CoA  (cytosol)
   Genes: QAD_RS0204390 or KNZ77_RS04325
   MetaNetX MNXR2984

Genes: QAD_RS0211930, QAD_RS0211915, KNZ77_RS11475, QAD_RS0211920, QAD_RS0205310, QAD_RS0204420, QAD_RS0202450, QAD_RS0200665, QAD_RS0200670, QAD_RS0200655, QAD_RS0200660, QAD_RS0213660, QAD_RS0213665, QAD_RS0213670, WP_012816323.1, QAD_RS0201115, buk, QAD_RS0212395, WP_003420702.1, QAD_RS0212130, QAD_RS0204390, KNZ77_RS04325, QAD_RS0201110, QAD_RS0212390, QAD_RS0203965, QAD_RS0205330, KNZ77_RS05255